Nucleotide excision repair - Paenibacillus sp. IHB B 3084
KEGG pathway paih03420
Organism: Paenibacillus sp. IHB B 3084 (Prokaryotes > Bacteria > Bacilli > Paenibacillus)
The steps and any description are KEGG's general ones. This genome's genes are matched to them by orthology.
Class: Genetic Information Processing > Replication and repair

Nucleotide excision repair (NER) is a mechanism to recognize and repair bulky DNA damage caused by compounds, environmental carcinogens, and exposure to UV-light. In humans hereditary defects in the NER pathway are linked to at least three diseases: xeroderma pigmentosum (XP), Cockayne syndrome (CS), and trichothiodystrophy (TTD). The repair of damaged DNA involves at least 30 polypeptides within two different sub-pathways of NER known as transcription-coupled repair (TCR-NER) and global genome repair (GGR-NER). TCR refers to the expedited repair of lesions located in the actively transcribed strand of genes by RNA polymerase II (RNAP II). In GGR-NER the first step of damage recognition involves XPC-hHR23B complex together with XPE complex (in prokaryotes, uvrAB complex). The following steps of GGR-NER and TCR-NER are similar.

Genes:
ASL14_11685: transcription-repair coupling factor [K03723; EC 5.6.2.4]
ASL14_15060: ABC-ATPase UvrA [K03701]
ASL14_01960: helicase [K03657; EC 5.6.2.4]
ASL14_07450: Fis family transcriptional regulator [K03657; EC 5.6.2.4]
ASL14_15195: ATP-dependent DNA helicase PcrA [K03657; EC 5.6.2.4]
ASL14_18835: DNA helicase UvrD [K03657; EC 5.6.2.4]
ASL14_15200: aromatic ring-opening dioxygenase LigA [K01972; EC 6.5.1.2]
ASL14_22385: helicase [K10843; EC 5.6.2.4]
ASL14_13720: ATP-dependent helicase [K10844; EC 5.6.2.3]
